One subsystem of 171 (SBRG/bigg_models), a genome-scale metabolic model of an organism or community that the file does not name: 23 reactions and 24 genes.

1. 3-deoxy-D-arabino-heptulosonate 7-phosphate synthetase, EC 2.5.1.54
   D-Erythrose 4-phosphate + Phosphoenolpyruvate + H2O -> 2-Dehydro-3-deoxy-D-arabino-heptonate 7-phosphate + Phosphate  (cytosol)
   Genes: Z3893 or Z0924 or Z2733

2. 3-dehydroquinate synthase, EC 4.2.3.4
   2-Dehydro-3-deoxy-D-arabino-heptonate 7-phosphate -> Phosphate + 3-Dehydroquinate  (cytosol)
   Genes: Z4742

3. 3-dehydroquinate dehydratase, irreversible, EC 4.2.1.10
   3-Dehydroquinate -> 3-Dehydroshikimate + H2O  (cytosol)
   Genes: Z2721

4. Shikimate dehydrogenase, EC 1.1.1.25, 1.1.1.282
   H+ + NADPH + 3-Dehydroshikimate <-> Shikimate + NADP+  (cytosol)
   Genes: Z2720 or Z4652

5. Shikimate kinase, EC 2.7.1.71
   ATP + Shikimate -> H+ + Shikimate 5-phosphate + ADP  (cytosol)
   Genes: Z4743 or Z0484

6. 3-phosphoshikimate 1-carboxyvinyltransferase, EC 2.5.1.19
   Phosphoenolpyruvate + Shikimate 5-phosphate <-> Phosphate + 5-O-(1-Carboxyvinyl)-3-phosphoshikimate  (cytosol)
   Genes: Z1254

7. Chorismate synthase, EC 4.2.3.5
   5-O-(1-Carboxyvinyl)-3-phosphoshikimate -> Phosphate + chorismate  (cytosol)
   Genes: Z3592

8. Anthranilate synthase, EC 4.1.3.27
   chorismate + L-Glutamine -> H+ + Pyruvate + Anthranilate + L-Glutamate  (cytosol)
   Genes: Z2548 and Z2546m

9. Acetyl-CoA:anthranilate acetyltransferase
   Acetyl-CoA + Anthranilate -> N-Acetylanthranilate + CoA  (cytosol)
   Genes: Z2250

10. Anthranilate phosphoribosyltransferase, EC 2.4.2.18
   5-Phospho-alpha-D-ribose 1-diphosphate + Anthranilate -> Diphosphate + N-(5-Phospho-D-ribosyl)anthranilate  (cytosol)
   Genes: Z2548

11. Phosphoribosylanthranilate isomerase (irreversible), EC 5.3.1.24
   N-(5-Phospho-D-ribosyl)anthranilate -> 1-(2-Carboxyphenylamino)-1-deoxy-D-ribulose 5-phosphate  (cytosol)
   Genes: Z2549

12. Indole-3-glycerol-phosphate synthase, EC 4.1.1.48
   H+ + 1-(2-Carboxyphenylamino)-1-deoxy-D-ribulose 5-phosphate -> C'-(3-Indolyl)-glycerol 3-phosphate + CO2 + H2O  (cytosol)
   Genes: Z2549

13. Tryptophan synthase (indoleglycerol phosphate), EC 4.2.1.20
   L-Serine + C'-(3-Indolyl)-glycerol 3-phosphate -> H2O + Glyceraldehyde 3-phosphate + L-Tryptophan  (cytosol)
   Genes: Z2551 and Z2550

14. Tryptophanase (L-tryptophan), EC 4.1.99.1
   H2O + L-Tryptophan <-> Indole + Pyruvate + Ammonium  (cytosol)
   Genes: Z5203

15. Tryptophan synthase (indole), EC 4.2.1.122, 4.2.1.20
   Indole + L-Serine -> L-Tryptophan + H2O  (cytosol)
   Genes: Z2551 and Z2550

16. Tryptophan synthase (indoleglycerol phosphate), EC 4.1.2.8, 4.2.1.20
   C'-(3-Indolyl)-glycerol 3-phosphate -> Glyceraldehyde 3-phosphate + Indole  (cytosol)
   Genes: Z2551 and Z2550

17. Phenylalanine transaminase, EC 2.6.1.1, 2.6.1.5, 2.6.1.57
   2-Oxoglutarate + L-Phenylalanine <-> Phenylpyruvate + L-Glutamate  (cytosol)
   Genes: Z5652 or Z1275 or Z5281

18. Tyrosine transaminase, EC 2.6.1.1, 2.6.1.5, 2.6.1.57
   2-Oxoglutarate + L-Tyrosine <-> L-Glutamate + 3-(4-Hydroxyphenyl)pyruvate  (cytosol)
   Genes: Z5652 or Z1275

19. Chorismate mutase, EC 5.4.99.5
   chorismate -> Prephenate  (cytosol)
   Genes: Z3891 or Z3892

20. Prephenate dehydrogenase, EC 1.3.1.12
   NAD+ + Prephenate -> 3-(4-Hydroxyphenyl)pyruvate + CO2 + NADH  (cytosol)
   Genes: Z3892

21. Prephenate dehydratase, EC 4.2.1.51, 4.2.1.91
   H+ + Prephenate -> H2O + CO2 + Phenylpyruvate  (cytosol)
   Genes: Z3891

22. Quinate dehydrogenase, EC 1.1.1.24, 1.1.1.282
   Quinate + NAD+ <-> 2 H+ + NADH + 3-Dehydroquinate  (cytosol)
   Genes: Z2720

23. Phospho-L-tyrosine phosphatase (periplasmic)
   H2O + Phosphotyrosine -> Phosphate + L-Tyrosine  (periplasm)
   Genes: Z5654

Subsystem: Tyrosine, Tryptophan, and Phenylalanine Metabolism